lipid IVA biosynthesis (2,3-diamino-2,3-dideoxy-D-glucopyranose-containing) in an organism or community that the file does not name
Subsystem of genome5 (anttonalberdi/metadeep), a genome-scale metabolic model of an organism or community that the file does not name. It holds 4 reactions and 4 genes.
The model file names no subsystems; reactions are grouped by the subsystem or pathway that their identifiers have in BiGG, VMH, KEGG or MetaCyc, so a group may be only a fragment of its pathway.

reaction | equation | compartment | EC | gene rule | PMID
RXN2B4Q-50: UDP-3-N-(acyl)-α-3-amino-3-deoxy-D-glucosamine N-acyltransferase | a (3R)-3-hydroxydodecanoyl-[acp] + UDP-3-N-[(3R)-3-hydroxyhexanoyl]-α-3-amino-3-deoxy-D-glucosamine → UDP-2-N-[(3R)-3-hydroxydodecanoyl]-3-N-[(3R)-3-hydroxyhexanoyl]-α-3-amino-3-deoxy-D-glucosamine + a soluble [acyl-carrier protein] + H+ | cytosol | - | NODE_2_length_382724_cov_13.584793_100 | -
RXN2B4Q-52: lipid-A-disaccharide synthase | lipid X (Brucella) + UDP-2-N-[(3R)-3-hydroxydodecanoyl]-3-N-[(3R)-3-hydroxyhexanoyl]-α-3-amino-3-deoxy-D-glucosamine → dephospho-lipid IVA (Brucella) + UDP + H+ | cytosol | - | NODE_23_length_161204_cov_13.972740_2 | -
RXN2B4Q-53: tetraacyldisaccharide 4'-kinase | dephospho-lipid IVA (Brucella) + ATP → lipid IVA (Brucella) + ADP + H+ | cytosol | - | NODE_5_length_343829_cov_14.104202_76 | -
RXN2B4Q-51 | UDP-2-N-[(3R)-3-hydroxydodecanoyl]-3-N-[(3R)-3-hydroxyhexanoyl]-α-3-amino-3-deoxy-D-glucosamine + H2O → lipid X (Brucella) + UMP + 2 H+ | cytosol | - | NODE_5_length_343829_cov_14.104202_258 | -